Pentose Phosphate Pathway in Escherichia coli str. K-12 substr. MG1655
Subsystem of iML1515_RBA (SchubertP/DeleteriousGenes), a genome-scale metabolic model of Escherichia coli str. K-12 substr. MG1655. It holds 16 reactions and 14 genes.

1. Glucose 6-phosphate dehydrogenase, EC 1.1.1.363, 1.1.1.49
   D-Glucose 6-phosphate + NADP+ + rev efficiency G6PDH2r_enzyme <-> 6-phospho-D-glucono-1,5-lactone + H+ + NADPH + fwd efficiency G6PDH2r_enzyme  (cytosol)
   Genes: zwf [b1852]
   Rhea 15841, 15842; KEGG R00835; MetaNetX MNXR99907

2. 6-phosphogluconolactonase, EC 3.1.1.31
   6-phospho-D-glucono-1,5-lactone + H2O -> 6-Phospho-D-gluconate + H+ + fwd efficiency PGL_enzyme  (cytosol)
   Genes: pgl [b0767]
   Rhea 12556, 12557; KEGG R02035; MetaNetX MNXR102539

3. 6-phosphogluconate dehydratase, EC 4.2.1.12
   6-Phospho-D-gluconate -> 2-Dehydro-3-deoxy-D-gluconate 6-phosphate + H2O + fwd efficiency EDD_enzyme  (cytosol)
   Genes: edd [b1851]
   Rhea 17277, 17278; KEGG R02036; MetaNetX MNXR97898

4. 2-dehydro-3-deoxy-phosphogluconate aldolase, EC 4.1.2.14, 4.1.2.55
   2-Dehydro-3-deoxy-D-gluconate 6-phosphate -> Glyceraldehyde 3-phosphate + Pyruvate + fwd efficiency EDA_enzyme  (cytosol)
   Genes: eda [b1850]
   Rhea 17089, 17090; KEGG R05605; MetaNetX MNXR97897

5. Transaldolase (iso1), EC 2.2.1.2
   Glyceraldehyde 3-phosphate + Sedoheptulose 7-phosphate + rev efficiency TALA_iso1_enzyme <-> D-Erythrose 4-phosphate + D-Fructose 6-phosphate + fwd efficiency TALA_iso1_enzyme  (cytosol)
   Genes: talB [b0008]
   Rhea 17053, 17054; KEGG R01827; MetaNetX MNXR104715

6. Sedoheptulose 1,7-bisphosphate D-glyceraldehyde-3-phosphate-lyase, EC 4.1.2.13
   Sedoheptulose 1,7-bisphosphate + rev efficiency FBA3_enzyme <-> Dihydroxyacetone phosphate + D-Erythrose 4-phosphate + fwd efficiency FBA3_enzyme  (cytosol)
   Genes: fbaA [b2925]
   Rhea 30167, 30168; KEGG R01829; MetaNetX MNXR99461

7. Transaldolase (iso2), EC 2.2.1.2
   Glyceraldehyde 3-phosphate + Sedoheptulose 7-phosphate + rev efficiency TALA_iso2_enzyme <-> D-Erythrose 4-phosphate + D-Fructose 6-phosphate + fwd efficiency TALA_iso2_enzyme  (cytosol)
   Genes: talA [b2464]
   Rhea 17053, 17054; KEGG R01827; MetaNetX MNXR104715

8. Transketolase (iso1), EC 2.2.1.1
   D-Erythrose 4-phosphate + D-Xylulose 5-phosphate + rev efficiency TKT2_iso1_enzyme <-> D-Fructose 6-phosphate + Glyceraldehyde 3-phosphate + fwd efficiency TKT2_iso1_enzyme  (cytosol)
   Genes: tktB [b2465]
   Rhea 27626, 27627; KEGG R01830; MetaNetX MNXR104869

9. Transketolase (iso2), EC 2.2.1.1
   D-Erythrose 4-phosphate + D-Xylulose 5-phosphate + rev efficiency TKT2_iso2_enzyme <-> D-Fructose 6-phosphate + Glyceraldehyde 3-phosphate + fwd efficiency TKT2_iso2_enzyme  (cytosol)
   Genes: tktA [b2935]
   Rhea 27626, 27627; KEGG R01830; MetaNetX MNXR104869

10. Transketolase (iso1), EC 2.2.1.1
   Alpha-D-Ribose 5-phosphate + D-Xylulose 5-phosphate + rev efficiency TKT1_iso1_enzyme <-> Glyceraldehyde 3-phosphate + Sedoheptulose 7-phosphate + fwd efficiency TKT1_iso1_enzyme  (cytosol)
   Genes: tktB [b2465]
   MetaNetX MNXR104868

11. Transketolase (iso2), EC 2.2.1.1
   Alpha-D-Ribose 5-phosphate + D-Xylulose 5-phosphate + rev efficiency TKT1_iso2_enzyme <-> Glyceraldehyde 3-phosphate + Sedoheptulose 7-phosphate + fwd efficiency TKT1_iso2_enzyme  (cytosol)
   Genes: tktA [b2935]
   MetaNetX MNXR104868

12. Phosphofructokinase (s7p), EC 2.7.1.11
   ATP + Sedoheptulose 7-phosphate -> ADP + H+ + Sedoheptulose 1,7-bisphosphate + fwd efficiency PFK_3_enzyme  (cytosol)
   Genes: pfkA [b3916]
   Rhea 31443, 31444; KEGG R01843; MetaNetX MNXR102510

13. Phosphogluconate dehydrogenase, EC 1.1.1.351, 1.1.1.44
   6-Phospho-D-gluconate + NADP+ -> CO2 + NADPH + D-Ribulose 5-phosphate + fwd efficiency GND_enzyme  (cytosol)
   Genes: gnd [b2029]
   Rhea 10116, 10117; KEGG R01528; MetaNetX MNXR100389

14. Ribulose 5-phosphate 3-epimerase, EC 5.1.3.1
   D-Ribulose 5-phosphate + rev efficiency RPE_enzyme <-> D-Xylulose 5-phosphate + fwd efficiency RPE_enzyme  (cytosol)
   Genes: rpe [b3386]
   Rhea 13677, 13678; KEGG R01529; MetaNetX MNXR104083

15. Ribose-5-phosphate isomerase (iso1), EC 5.3.1.6
   Alpha-D-Ribose 5-phosphate + rev efficiency RPI_iso1_enzyme <-> D-Ribulose 5-phosphate + fwd efficiency RPI_iso1_enzyme  (cytosol)
   Genes: rpiA [b2914]
   MetaNetX MNXR104084

16. Ribose-5-phosphate isomerase (iso2), EC 5.3.1.6
   Alpha-D-Ribose 5-phosphate + rev efficiency RPI_iso2_enzyme <-> D-Ribulose 5-phosphate + fwd efficiency RPI_iso2_enzyme  (cytosol)
   Genes: rpiB [b4090]
   MetaNetX MNXR104084

Genes: pfkA, eda, pgl, rpe, edd, gnd, zwf, fbaA, talB, talA, tktB, tktA, rpiA, rpiB